One subsystem of AGORA2 Enterococcus pallens DSM 15690, a genome-scale metabolic model of Enterococcus pallens DSM 15690, version 2.01: 11 reactions and 4 genes.

- Glyceraldehyde 3-phosphate + proton + Pyruvate → Carbon dioxide + 1-deoxy-D-xylulose 5-phosphate in the cytosol. 1-deoxy-D-xylulose 5-phosphate synthase (EC 4.1.3.37), encoded by RV10_RS06385.
- 1-deoxy-D-xylulose 5-phosphate + proton + Nicotinamide adenine dinucleotide phosphate - reduced → 2-C-methyl-D-erythritol 4-phosphate + Nicotinamide adenine dinucleotide phosphate in the cytosol. 1-deoxy-D-xylulose reductoisomerase (EC 1.1.1.267), no gene assigned.
- 2-C-methyl-D-erythritol 4-phosphate + CTP + proton → 4-(cytidine 5-diphospho)-2-C-methyl-D-erythritol + Diphosphate in the cytosol. 2-C-methyl-D-erythritol 4-phosphate cytidylyltransferase (EC 2.7.7.60), encoded by RV10_RS00990.
- 4-(cytidine 5-diphospho)-2-C-methyl-D-erythritol + ATP → 2-phospho-4-(cytidine 5-diphospho)-2-C-methyl-D-erythritol + ADP + proton in the cytosol. 4-(cytidine 5-diphospho)-2-C-methyl-D-erythritol kinase (EC 2.7.1.148), encoded by RV10_RS09550.
- 2-phospho-4-(cytidine 5-diphospho)-2-C-methyl-D-erythritol → 2-C-methyl-D-erythritol 2,4-cyclodiphosphate + CMP in the cytosol. 2-C-methyl-D-erythritol 2,4-cyclodiphosphate synthase (EC 4.6.1.12), no gene assigned.
- 2-C-methyl-D-erythritol 2,4-cyclodiphosphate + Nicotinamide adenine dinucleotide - reduced → 1-hydroxy-2-methyl-2-(E)-butenyl 4-diphosphate + Water + Nicotinamide adenine dinucleotide in the cytosol. 2C-methyl-D-erythritol 2,4 cyclodiphosphate dehydratase (EC 1.17.7.1), no gene assigned.
- 1-hydroxy-2-methyl-2-(E)-butenyl 4-diphosphate + proton + Nicotinamide adenine dinucleotide - reduced → Dimethylallyl diphosphate + Water + Nicotinamide adenine dinucleotide in the cytosol. 1-hydroxy-2-methyl-2-(E)-butenyl 4-diphosphate reductase (dmpp) (EC 1.17.1.2), no gene assigned.
- 2-trans,6-trans,10-trans-geranylgeranyl diphosphate(3-) + Isopentenyl diphosphate → all-trans-Pentaprenyl diphosphate + Diphosphate in the cytosol. geranylgeranyltranstransferase (EC 2.5.1.81), encoded by RV10_RS06355.
- Isopentenyl diphosphate + all-trans-Pentaprenyl diphosphate → all-trans-Hexaprenyl diphosphate + Diphosphate in the cytosol. trans-pentaprenyltranstransferase (EC 2.5.1.90), encoded by RV10_RS06355.
- all-trans-Hexaprenyl diphosphate + Isopentenyl diphosphate → all-trans-Heptaprenyl diphosphate + Diphosphate in the cytosol. trans-hexaprenyltranstransferase (EC 2.5.1.30), encoded by RV10_RS06355 and unknown gene.
- all-trans-Heptaprenyl diphosphate + Isopentenyl diphosphate → all-trans-Octaprenyl diphosphate + Diphosphate in the cytosol. all-trans-Heptaprenyltransferase (EC 2.5.1.90), no gene assigned.

Subsystem: Terpenoid backbone biosynthesis